One subsystem of Path2Models BMID000000142175, a genome-scale metabolic model of Echinicola vietnamensis (strain DSM 17526 / LMG 23754 / KMM 6221): 3 reactions and 2 genes.
The model assigns no subsystems; reactions are grouped by the KEGG pathway of their KEGG reaction, so a group may be only a fragment of its pathway. Arrows are two-way because the pipeline did not curate directions.

reaction | equation | compartment | EC | gene rule | PMID
Glutathione: 15-HPETE oxidoreductase | 15(S)-HPETE(1-) + 2 glutathione <-> glutathione disulfide(2-) + H2O + 15(S)-HETE(1-) | intracellular | 1.11.1.9 | Echvi_2466 | -
Glutathione: 5-HPETE oxidoreductase | 2 glutathione + 5(S)-HPTE <-> glutathione disulfide(2-) + H2O + 5-hydroxy-6E,8Z,11Z,14Z-icosatetraenoate | intracellular | 1.11.1.9 | Echvi_2466 | -
(5-Glutamyl)-peptide:amino-acid 5-glutamyltransferase | H(+) + an L-amino acid + leukotriene C4 <-> 5-L-glutamyl amino acid + leukotriene D4 | intracellular | 2.3.2.2 | Echvi_3948 | -

Subsystem: Arachidonic acid metabolism